One subsystem of Path2Models BMID000000140417, a genome-scale metabolic model of Oceanithermus profundus (strain DSM 14977 / NBRC 100410 / VKM B-2274 / 506): 29 reactions and 41 genes.
The model assigns no subsystems; reactions are grouped by the KEGG pathway of their KEGG reaction, so a group may be only a fragment of its pathway. Arrows are two-way because the pipeline did not curate directions.

- H2O + D-glyceraldehyde 3-phosphate + L-tryptophan zwitterion ⇌ L-serine + (1S,2R)-1-C-(indol-3-yl)glycerol 3-phosphate(2-) in the intracellular. L-serine hydro-lyase [adding 1-C-(indol-3-yl)glycerol 3-phosphate; L-tryptophan and glyceraldehyde-3-phosphate-forming] (EC 4.2.1.20), encoded by Ocepr_1103 or Ocepr_1104 or MetaCyc_GH5I_1123_MONOMER or MetaCyc_GH5I_1124_MONOMER.
- indole + D-glyceraldehyde 3-phosphate ⇌ (1S,2R)-1-C-(indol-3-yl)glycerol 3-phosphate(2-) in the intracellular. (1S,2R)-1-C-(indol-3-yl)glycerol 3-phosphate D-glyceraldehyde-3-phosphate-lyase (EC 4.1.2.8, 4.2.1.20), encoded by Ocepr_1104 or MetaCyc_GH5I_1123_MONOMER or MetaCyc_GH5I_1124_MONOMER.
- H(+) + 1-(2-carboxylatophenylamino)-1-deoxy-D-ribulose 5-phosphate(3-) ⇌ CO(2) + H2O + (1S,2R)-1-C-(indol-3-yl)glycerol 3-phosphate(2-) in the intracellular. 1-(2-Carboxyphenylamino)-1-deoxy-D-ribulose-5-phosphate carboxy-lyase(cyclizing) (EC 4.1.1.48), encoded by Ocepr_1217 or MetaCyc_GH5I_1241_MONOMER.
- H(+) + prephenate ⇌ CO(2) + H2O + keto-phenylpyruvate in the intracellular. prephenate hydro-lyase (decarboxylating; phenylpyruvate-forming) (EC 1.3.1.12, 4.2.1.51, 4.2.1.91), encoded by Ocepr_1014 or MetaCyc_GH5I_1031_MONOMER.
- H(+) + L-arogenate(1-) ⇌ CO(2) + H2O + L-phenylalanine in the intracellular. L-arogenate hydro-lyase (decarboxylating; L-phenylalanine-forming) (EC 4.2.1.51, 4.2.1.91), encoded by Ocepr_1014.
- prephenate + NAD(+) ⇌ NADH(2-) + CO(2) + 3-(4-hydroxyphenyl)pyruvate in the intracellular. Prephenate:NAD+ oxidoreductase(decarboxylating) (EC 1.3.1.12, 1.3.1.43, 1.3.1.52), encoded by Ocepr_1190 or MetaCyc_GH5I_1211_MONOMER.
- 2-oxoglutarate + L-tyrosine zwitterion ⇌ 3-(4-hydroxyphenyl)pyruvate + L-glutamate in the intracellular. L-tyrosine:2-oxoglutarate aminotransferase (EC 2.6.1.1, 2.6.1.5, 2.6.1.57, 2.6.1.9), encoded by Ocepr_2121 or Ocepr_0401 or Ocepr_0578 or MetaCyc_GH5I_1509_MONOMER.
- CO(2) + 3-(4-hydroxyphenyl)pyruvate + NADPH ⇌ NADP(+) + prephenate in the intracellular. Prephenate:NADP+ oxidoreductase(decarboxylating) (EC 1.3.1.13, 1.3.1.43), encoded by Ocepr_1190.
- H(+) + NADPH + 3-Dehydroshikimate ⇌ NADP(+) + shikimate in the intracellular. Shikimate:NADP+ 3-oxidoreductase (EC 1.1.1.25, 1.1.1.282), encoded by Ocepr_1052 or MetaCyc_GH5I_1070_MONOMER.
- H(+) + 3-phosphoshikimate + ADP ⇌ ATP + shikimate in the intracellular. ATP:shikimate 3-phosphotransferase (EC 2.7.1.71), encoded by Ocepr_1394 or MetaCyc_GH5I_1424_MONOMER.
- 3-Dehydroshikimate + pyrroloquinoline quinol(3-) ⇌ pyrroloquinoline quinone + shikimate in the intracellular. Shikimate:pyrroloquinoline-quinone 3-oxidoreductase (EC 1.1.5.8, 1.1.99.25), encoded by Ocepr_1052.
- H(+) + NADH(2-) + 3-Dehydroshikimate ⇌ shikimate + NAD(+) in the intracellular. shikimate:NAD+ 3-oxidoreductase (EC 1.1.1.-, 1.1.1.25, 1.1.1.282), encoded by Ocepr_1052.
- H2O + NAD(+) + L-phenylalanine ⇌ H(+) + NADH(2-) + NH4(+) + keto-phenylpyruvate in the intracellular. L-phenylalanine:NAD+ oxidoreductase (deaminating) (EC 1.4.1.20, 1.4.1.9), encoded by Ocepr_0401 or Ocepr_0578 or Ocepr_2121.
- H(+) + anthranilate + H2O + pyruvate ⇌ NH4(+) + chorismate(2-) in the intracellular. chorismate pyruvate-lyase (amino-accepting; anthranilate-forming) (EC 4.1.3.27), encoded by Ocepr_2021.
- chorismate(2-) + phosphate ⇌ 5-O-(1-carboxylatovinyl)-3-phosphonatoshikimate in the intracellular. 5-O-(1-Carboxyvinyl)-3-phosphoshikimate phosphate-lyase (chorismate-forming) (EC 4.2.3.5), encoded by Ocepr_1393 or MetaCyc_GH5I_1423_MONOMER.
- 3-phosphoshikimate + phosphoenolpyruvate ⇌ 5-O-(1-carboxylatovinyl)-3-phosphonatoshikimate + phosphate in the intracellular. Phosphoenolpyruvate:3-phosphoshikimate 5-O-(1-carboxyvinyl)-transferase (EC 2.5.1.19), encoded by Ocepr_1763 or MetaCyc_GH5I_1799_MONOMER.
- H(+) + anthranilate + pyruvate + L-glutamate ⇌ chorismate(2-) + L-glutamine zwitterion in the intracellular. Chorismate pyruvate-lyase (amino-accepting) (EC 4.1.3.27), encoded by Ocepr_2021 or MetaCyc_GH5I_2065_MONOMER or MetaCyc_GH5I_2067_MONOMER.
- chorismate(2-) ⇌ prephenate in the intracellular. Chorismate pyruvatemutase (EC 5.4.99.5), encoded by Ocepr_1069 or Ocepr_2204 or MetaCyc_GH5I_1087_MONOMER.
- H2O + dioxygen + L-phenylalanine ⇌ NH4(+) + keto-phenylpyruvate + hydrogen peroxide in the intracellular. L-Phenylalanine:oxygen oxidoreductase (deaminating) (EC 1.4.3.2), encoded by Ocepr_0401 or Ocepr_0578 or Ocepr_2121.
- H(+) + H2O + dioxygen + L-tyrosine zwitterion ⇌ H(+) + NH4(+) + 3-(4-hydroxyphenyl)pyruvate + hydrogen peroxide in the intracellular. L-Tyrosine:oxygen oxidoreductase (deaminating) (EC 1.4.3.2), encoded by Ocepr_0401 or Ocepr_0578 or Ocepr_2121.
- pyruvate + L-tyrosine zwitterion ⇌ 3-(4-hydroxyphenyl)pyruvate + L-alanine zwitterion in the intracellular. L-tyrosine:pyruvate aminotransferase (EC 2.6.1.58), encoded by Ocepr_0401 or Ocepr_0578 or Ocepr_2121.
- pyruvate + L-phenylalanine ⇌ keto-phenylpyruvate + L-alanine zwitterion in the intracellular. L-phenylalanine:pyruvate aminotransferase (EC 2.6.1.58), encoded by Ocepr_0401 or Ocepr_0578 or Ocepr_2121.
- 2-oxoglutarate + L-phenylalanine ⇌ keto-phenylpyruvate + L-glutamate in the intracellular. L-Phenylalanine:2-oxoglutarate aminotransferase (EC 2.6.1.1, 2.6.1.24, 2.6.1.42, 2.6.1.5, 2.6.1.57, 2.6.1.58, 2.6.1.60, 2.6.1.7, 2.6.1.9), encoded by Ocepr_0401 or Ocepr_0578 or Ocepr_2121 or MetaCyc_GH5I_2168_MONOMER.
- H2O + L-tryptophan zwitterion ⇌ indole + L-serine in the intracellular. L-serine hydro-lyase (adding indole; L-tryptophan-forming) (EC 4.2.1.122, 4.2.1.20), encoded by Ocepr_1103 or Ocepr_1104 or MetaCyc_GH5I_1123_MONOMER or MetaCyc_GH5I_1124_MONOMER.
- H2O + D-erythrose 4-phosphate(2-) + phosphoenolpyruvate ⇌ 7-phospho-2-dehydro-3-deoxy-D-arabino-heptonate + phosphate in the intracellular. Phosphoenolpyruvate:D-erythrose-4-phosphate C-(1-carboxyvinyl)transferase (phosphate hydrolysing, 2-carboxy-2-oxoethyl-forming) (EC 2.5.1.54, 4.1.2.15), encoded by Ocepr_1189 or Ocepr_2204 or MetaCyc_GH5I_371_MONOMER or MetaCyc_GH5I_1210_MONOMER or MetaCyc_GH5I_2259_MONOMER.
- (-)-3-dehydroquinate + phosphate ⇌ 7-phospho-2-dehydro-3-deoxy-D-arabino-heptonate in the intracellular. 2-Dehydro-3-deoxy-D-arabino-heptonate 7-phosphate phosphate-lyase (cyclyzing) (EC 4.2.3.4, 4.6.1.3), encoded by Ocepr_1395 or MetaCyc_GH5I_1425_MONOMER.
- anthranilate + 5-phosphoribosyl diphosphate ⇌ diphosphate(3-) + N-(5-phosphonato-beta-D-ribosyl)anthranilate in the intracellular. N-(5-Phospho-D-ribosyl)anthranilate:pyrophosphate phosphoribosyl-transferase (EC 2.4.2.18), encoded by Ocepr_2024 or MetaCyc_GH5I_2068_MONOMER.
- N-(5-phosphonato-beta-D-ribosyl)anthranilate ⇌ 1-(2-carboxylatophenylamino)-1-deoxy-D-ribulose 5-phosphate(3-) in the intracellular. N-(5-Phospho-beta-D-ribosyl)anthranilate ketol-isomerase (EC 5.3.1.24), encoded by Ocepr_2198 or MetaCyc_GH5I_2253_MONOMER.
- H2O + 3-Dehydroshikimate ⇌ (-)-3-dehydroquinate in the intracellular. 3-Dehydroquinate hydro-lyase (EC 4.2.1.10), encoded by Ocepr_1396 or MetaCyc_GH5I_1426_MONOMER.

Genes: Ocepr_1103, Ocepr_1104, MetaCyc_GH5I_1123_MONOMER, MetaCyc_GH5I_1124_MONOMER, Ocepr_2121, Ocepr_0401, Ocepr_0578, MetaCyc_GH5I_1509_MONOMER, MetaCyc_GH5I_2168_MONOMER, Ocepr_1189, Ocepr_2204, MetaCyc_GH5I_371_MONOMER, MetaCyc_GH5I_1210_MONOMER, MetaCyc_GH5I_2259_MONOMER, Ocepr_1393, MetaCyc_GH5I_1423_MONOMER, Ocepr_1217, MetaCyc_GH5I_1241_MONOMER, Ocepr_2198, MetaCyc_GH5I_2253_MONOMER, Ocepr_2024, MetaCyc_GH5I_2068_MONOMER, Ocepr_2021, MetaCyc_GH5I_2065_MONOMER, MetaCyc_GH5I_2067_MONOMER, Ocepr_1069, MetaCyc_GH5I_1087_MONOMER, Ocepr_1014, MetaCyc_GH5I_1031_MONOMER, Ocepr_1190, MetaCyc_GH5I_1211_MONOMER, Ocepr_1763, MetaCyc_GH5I_1799_MONOMER, Ocepr_1394, MetaCyc_GH5I_1424_MONOMER, Ocepr_1052, MetaCyc_GH5I_1070_MONOMER, Ocepr_1396, MetaCyc_GH5I_1426_MONOMER, Ocepr_1395, MetaCyc_GH5I_1425_MONOMER

Subsystem: Phenylalanine, tyrosine and tryptophan biosynthesis